One subsystem of 315405.105 (emmamglass/ProbioticsAndWomensHealth), a genome-scale metabolic model of Streptococcus gallolyticus: 8 reactions and 7 genes.
The model file names no subsystems; reactions are grouped by the subsystem or pathway that their identifiers have in BiGG, VMH, KEGG or MetaCyc, so a group may be only a fragment of its pathway.
Identifiers like sga:GALLO_0839 are KEGG genes, often of other species, which seem to stand in for this genome's matching genes.

- H+ + (2S)-2-hydroxy-2-methyl-3-oxobutanoate → (-)-acetoin + CO2 in the cytosol. (S)-2-Hydroxy-2-Methyl-3-Oxobutanoate Carboxy-Lyase (EC 4.1.1.5), encoded by sga:GALLO_0839.
- NAD + (-)-acetoin ⇌ NADH + H+ + DTYL in the cytosol. (R)-Acetoin:NAD+ oxidoreductase (EC 1.1.1.303), encoded by amyy:YIM_25895 or sga:GALLO_0485 or rfs:C1I64_07255.
- ACTN + NAD ⇌ DTYL + NADH + H+ in the cytosol. Acetoin:NAD+ oxidoreductase (EC 1.1.1.-, 1.1.1.304, 1.1.1.5), encoded by amyy:YIM_25895 or sga:GALLO_0485 or rfs:C1I64_07255.
- (S,S)-2,3-Butanediol + NAD ⇌ NADH + H+ + ACTN in the cytosol. (S,S)-Butane-2,3-diol:NAD+ oxidoreductase (EC 1.1.1.76), encoded by amyy:YIM_25895 or sga:GALLO_0485 or rfs:C1I64_07255.
- BDOH + NAD ⇌ NADH + H+ + ACTN in the cytosol. (R,R)-Butane-2,3-diol:NAD+ oxidoreductase (EC 1.1.1.4), encoded by amyy:YIM_25895 or sga:GALLO_0485 or rfs:C1I64_07255.
- Butanal + NADH + H+ ⇌ n-Butanol + NAD in the cytosol. rxn02527 (EC 1.1.1.-), encoded by salq:SYNTR_1647 or sgt:SGGB_0893.
- NADPH + H+ + Butanal ⇌ NADP + n-Butanol in the cytosol. ENZRXN-201-RXN (EC 1.1.1.-), encoded by salq:SYNTR_1647 or sgt:SGGB_0893.
- NAD + CoA + Butanal ⇌ Butyryl-CoA + NADH + H+ in the cytosol. butanal dehydrogenase (EC 1.2.1.10, 1.2.1.57, 1.2.1.87), encoded by sga:GALLO_0220.

Subsystem: Butanoate metabolism